# Cardiolipin Biosynthesis CL(16:0/16:0/18:2(9Z,11Z)/25:0) (SMP0205971)

Organism: Homo sapiens
Category: Metabolic

## Description
Cardiolipin (CL) is an important component of the inner mitochondrial membrane where it constitutes about 20% of the total lipid composition. It is essential for the optimal function of numerous enzymes that are involved in mitochondrial energy metabolism (Wikipedia). Cardiolipin biosynthesis occurs mainly in the mitochondria, but there also exists an alternative synthesis route for CDP-diacylglycerol that takes place in the endoplasmic reticulum. This second route may supplement this pathway. All membrane-localized enzymes are coloured dark green in the image. First, dihydroxyacetone phosphate (or glycerone phosphate) from glycolysis is used by the cytosolic enzyme glycerol-3-phosphate dehydrogenase [NAD(+)] to synthesize sn-glycerol 3-phosphate. Second, the mitochondrial outer membrane enzyme glycerol-3-phosphate acyltransferase esterifies an acyl-group to the sn-1 position of sn-glycerol 3-phosphate to form 1-acyl-sn-glycerol 3-phosphate (lysophosphatidic acid or LPA). Third, the enzyme 1-acyl-sn-glycerol-3-phosphate acyltransferase converts LPA into phosphatidic acid (PA or 1,2-diacyl-sn-glycerol 3-phosphate) by esterifying an acyl-group to the sn-2 position of the glycerol backbone. PA is then transferred to the inner mitochondrial membrane to continue cardiolipin synthesis. Fourth, magnesium-dependent phosphatidate cytidylyltransferase catalyzes the conversion of PA into CDP-diacylglycerol. Fifth, CDP-diacylglycerol--glycerol-3-phosphate 3-phosphatidyltransferase synthesizes phosphatidylglycerophosphate (PGP). Sixth, phosphatidylglycerophosphatase and protein-tyrosine phosphatase dephosphorylates PGP to form phosphatidylglycerol (PG). Last, cardiolipin synthase catalyzes the synthesis of cardiolipin by transferring a phosphatidyl group from a second CDP-diacylglycerol to PG. It requires a divalent metal cation cofactor.

## References
PMID 16678169, PMID 21173190, PMID 22409430, PMID 18238778, PMID 16460752, PMID 24549054, PMID 7772607, PMID 14702039, PMID 17974005